Smeli (uditakankananonononono/mega27-02-virtual-cell): Glycerolipid metabolism
Organism: Sinorhizobium meliloti 1021
3 reactions and 11 genes.
The model file names no subsystems; reactions are grouped by the subsystem or pathway that their identifiers have in BiGG, VMH, KEGG or MetaCyc, so a group may be only a fragment of its pathway.

reaction | equation | compartment | EC | gene rule | PMID
ALCD19y: Alcohol dehydrogenase  glycerol  NADP | D-Glyceraldehyde + H+ + NADPH <=> Glycerol + NADP+ | cytosol | 1.1.1.2, 1.1.1.21, 1.1.1.372, 1.1.1.72 | SM_b20500 or SMa0563 or SMc00680 | -
DHAK: Dihydroxyacetone kinase | ATP + Dihydroxyacetone => ADP + Dihydroxyacetone phosphate + H+ | cytosol | 2.7.1.29 | SM_b20767 or SM_b21021 | -
GLYALDDr: D-Glyceraldehyde dehydrogenase | D-Glyceraldehyde + H2O + NAD+ => (R)-Glycerate + 2 H+ + NADH | cytosol | 1.2.1.3 | SM_b20891 or SMa0796 or SMa2213 or SMc01588 or SMc01971 or SMc02689 | -